One subsystem of AGORA 1.03 Escherichia sp. 3_2_53FAA, a genome-scale metabolic model of Escherichia sp. 3_2_53FAA: 11 reactions and 13 genes.

1. glutamate racemase, EC 5.1.1.3
   D-Glutamate <=> L-glutamate(1-)  (cytosol)
   Genes: 469598.5.peg.4720

2. 4-aminobutyrate transaminase
   4-Aminobutanoate + 2-Oxoglutarate <=> L-glutamate(1-) + Succinic semialdehyde  (cytosol)
   Genes: 469598.5.peg.1363

3. L-Alanine Transaminase, EC 2.6.1.2
   2-Oxoglutarate + L-alanine <=> L-glutamate(1-) + pyruvate  (cytosol)
   Genes: 469598.5.peg.2884

4. Glutamine Synthetase, EC 6.3.1.2
   ATP + L-glutamate(1-) + Ammonium => ADP + L-glutamine + H+ + phosphate  (cytosol)
   Genes: 469598.5.peg.4612

5. glutaminase, EC 1.4.1.13, 1.4.7.1, 3.5.1.2
   L-glutamine + H2O => L-glutamate(1-) + Ammonium  (cytosol)
   Genes: 469598.5.peg.1813 or 469598.5.peg.488

6. Glutamate Decarboxylase, EC 4.1.1.15
   L-glutamate(1-) + H+ => 4-Aminobutanoate + CO2  (cytosol)
   Genes: 469598.5.peg.1789 or 469598.5.peg.4322 or 469598.5.peg.4878

7. glutamate dehydrogenase (NADP), EC 1.4.1.13, 1.4.1.3, 1.4.1.4
   L-glutamate(1-) + H2O + NADP+ <=> 2-Oxoglutarate + H+ + NADPH + Ammonium  (cytosol)
   Genes: 469598.5.peg.2024

8. L-Glutamate:NADP+ oxidoreductase (transaminating)
   2 L-glutamate(1-) + NADP+ <=> 2-Oxoglutarate + L-glutamine + H+ + NADPH  (cytosol)
   Genes: 469598.5.peg.1003 and 469598.5.peg.1004

9. glutamate synthase (NADPH), EC 1.4.1.13
   2-Oxoglutarate + L-glutamine + H+ + NADPH => 2 L-glutamate(1-) + NADP+  (cytosol)
   Genes: 469598.5.peg.1003 and 469598.5.peg.1004

10. 1-pyrroline-5-carboxylate dehydrogenase, EC 1.2.1.88, 1.5.1.12
   1-Pyrroline-5-carboxylate + 2 H2O + NAD+ => L-glutamate(1-) + H+ + NADH  (cytosol)
   Genes: 469598.5.peg.925

11. 1-pyrroline-5-carboxylate dehydrogenase, EC 1.2.1.88, 1.5.1.12
   L-Glutamate 5-semialdehyde + H2O + NAD+ => L-glutamate(1-) + 2 H+ + NADH  (cytosol)
   Genes: 469598.5.peg.925

Genes: 469598.5.peg.1363, 469598.5.peg.2884, 469598.5.peg.4612, 469598.5.peg.1789, 469598.5.peg.4322, 469598.5.peg.4878, 469598.5.peg.2024, 469598.5.peg.1813, 469598.5.peg.488, 469598.5.peg.1003, 469598.5.peg.1004, 469598.5.peg.4720, 469598.5.peg.925

Subsystem: Glutamate metabolism